Lactobacillus plantarum strain 1 (Tjmoutinho/Lactobacillus): Glycine, serine and threonine metabolism
Organism: Lactiplantibacillus plantarum
21 reactions and 29 genes.
The model file names no subsystems; reactions are grouped by the subsystem or pathway that their identifiers have in BiGG, VMH, KEGG or MetaCyc, so a group may be only a fragment of its pathway.

1. ATP:L-aspartate 4-phosphotransferase (rxn00337_c), EC 2.7.2.4
   ATP + L-Aspartate ⇌ ADP + 4-Phospho-L-aspartate  (cytosol)
   Genes: (1590_._271_._peg_._2152 or 1590_._271_._peg_._993) or 1590_._271_._peg_._540

2. L-Aspartate-4-semialdehyde:NADP+ oxidoreductase (phosphorylating) (rxn01643_c), EC 1.2.1.11
   NADPH + H+ + 4-Phospho-L-aspartate → NADP + Phosphate + L-Aspartate4-semialdehyde  (cytosol)
   Genes: 1590_._271_._peg_._2367 or 1590_._271_._peg_._2367

3. L-Homoserine:NAD+ oxidoreductase (rxn01301_c), EC 1.1.1.3
   NAD + L-Homoserine ⇌ NADH + H+ + L-Aspartate4-semialdehyde  (cytosol)
   Genes: (1590_._271_._peg_._2340 or 1590_._271_._peg_._579) or (1590_._271_._peg_._2340 or 1590_._271_._peg_._579)

4. L-Homoserine:NADP+ oxidoreductase (rxn01302_c), EC 1.1.1.3
   NADP + L-Homoserine ⇌ NADPH + H+ + L-Aspartate4-semialdehyde  (cytosol)
   Genes: (1590_._271_._peg_._2340 or 1590_._271_._peg_._579) or (1590_._271_._peg_._2340 or 1590_._271_._peg_._579)

5. ATP:(R)-glycerate 3-phosphotransferase (rxn01102_c), EC 2.7.1.31
   ATP + Glycerate ⇌ ADP + H+ + 3-Phosphoglycerate  (cytosol)
   Genes: 1590_._271_._peg_._2937

6. 3-Phospho-D-glycerate:NAD+ 2-oxidoreductase (rxn01101_c), EC 1.1.1.95
   NAD + 3-Phosphoglycerate ⇌ NADH + H+ + 3-Phosphonooxypyruvate  (cytosol)
   Genes: 1590_._271_._peg_._252 or 1590_._271_._peg_._2536 or 1590_._271_._peg_._986

7. 3-Phosphoserine:2-oxoglutarate aminotransferase (rxn02914_c), EC 2.6.1.52
   2-Oxoglutarate + phosphoserine ⇌ L-Glutamate + 3-Phosphonooxypyruvate  (cytosol)
   Genes: 1590_._271_._peg_._253

8. D-Glycerate:NADP+ 2-oxidoreductase (rxn01013_c), EC 1.1.1.79, 1.1.1.81
   NADP + Glycerate ⇌ NADPH + H+ + Hydroxypyruvate  (cytosol)
   Genes: 1590_._271_._peg_._798 or 1590_._271_._peg_._798

9. D-Glycerate:NAD+ 2-oxidoreductase (rxn01011_c), EC 1.1.1.26, 1.1.1.29, 1.1.1.81
   NAD + Glycerate ⇌ NADH + H+ + Hydroxypyruvate  (cytosol)
   Genes: 1590_._271_._peg_._798 or 1590_._271_._peg_._798 or 1590_._271_._peg_._798

10. ATP:L-homoserine O-phosphotransferase (rxn01300_c), EC 2.7.1.39
   ATP + L-Homoserine ⇌ ADP + H+ + O-Phospho-L-homoserine  (cytosol)
   Genes: 1590_._271_._peg_._580

11. O-phospho-L-homoserine phosphate-lyase (adding water;L-threonine-forming) (rxn01069_c), EC 4.2.3.1, 4.2.99.2
   H2O + O-Phospho-L-homoserine → Phosphate + L-Threonine  (cytosol)
   Genes: 1590_._271_._peg_._2508

12. L-Arginine:glycine amidinotransferase (rxn00404_c), EC 2.1.4.1
   Glycine + L-Arginine ⇌ Ornithine + Glycocyamine  (cytosol)
   Genes: 1590_._271_._peg_._3154

13. rxn12191 (rxn12191_c), EC 1.1.1.-, 1.1.1.1
   NADP + Choline ⇌ NADPH + H+ + Betaine aldehyde  (cytosol)
   Genes: 1590_._271_._peg_._1601 or 1590_._271_._peg_._2605 or 1590_._271_._peg_._2762 or 1590_._271_._peg_._375 or 1590_._271_._peg_._46

14. choline dehydrogenase (rxn10770_c), EC 1.1.1.1
   NAD + Choline ⇌ NADH + H+ + Betaine aldehyde  (cytosol)
   Genes: 1590_._271_._peg_._1601 or 1590_._271_._peg_._2605 or 1590_._271_._peg_._2762 or 1590_._271_._peg_._375 or 1590_._271_._peg_._46

15. L-cystathionine cysteine-lyase (deaminating; 2-oxobutanoate-forming) (rxn00742_c), EC 4.4.1.1
   H2O + Cystathionine → NH3 + L-Cysteine + 2-Oxobutyrate  (cytosol)
   Genes: 1590_._271_._peg_._307

16. L-serine hydro-lyase (adding hydrogen sulfide, L-cysteine-forming) (rxn05909_c), EC 4.2.1.22
   L-Serine + H+ + H2S ⇌ H2O + L-Cysteine  (cytosol)
   Genes: 1590_._271_._peg_._308

17. D-serine ammonia-lyase (rxn00166_c), EC 4.3.1.18
   D-Serine → NH3 + Pyruvate  (cytosol)
   Genes: 1590_._271_._peg_._2524

18. L-serine ammonia-lyase (rxn00165_c), EC 4.2.1.13, 4.3.1.17, 4.3.1.19
   L-Serine → NH3 + Pyruvate  (cytosol)
   Genes: 1590_._271_._peg_._516 and 1590_._271_._peg_._517

19. 5,10-Methylenetetrahydrofolate:glycine hydroxymethyltransferase (rxn00692_c), EC 2.1.2.1
   H2O + Glycine + 5-10-Methylenetetrahydrofolate ⇌ L-Serine + Tetrahydrofolate  (cytosol)
   Genes: 1590_._271_._peg_._2210

20. L-serine hydro-lyase [adding 1-C-(indol-3-yl)glycerol 3-phosphate; L-tryptophan and glyceraldehyde-3-phosphate-forming] (rxn01964_c), EC 4.2.1.20
   L-Serine + Indoleglycerol phosphate → H2O + L-Tryptophan + Glyceraldehyde3-phosphate  (cytosol)
   Genes: 1590_._271_._peg_._1596 and 1590_._271_._peg_._1597

21. S-aminomethyldihydrolipoylprotein:(6S)-tetrahydrofolate aminomethyltransferase (ammonia-forming) (rxn06600_c), EC 2.1.2.10
   Tetrahydrofolate + S-Aminomethyldihydrolipoylprotein → NH3 + 5-10-Methylenetetrahydrofolate + Dihydrolipolprotein  (cytosol)
   Genes: 1590_._271_._peg_._2472